One subsystem of AGORA 1.03 Lactobacillus jensenii 1153, a genome-scale metabolic model of Lactobacillus jensenii 1153: 133 reactions and 88 genes.

reaction | equation | compartment | EC | gene rule | PMID
2-Demethylmenaquinone 8 uptake via ABC transporter | 2-Demethylmenaquinone 8 [extracellular space] + ATP [cytosol] + Water [cytosol] → 2-Demethylmenaquinone 8 [cytosol] + ADP [cytosol] + proton [cytosol] + hydrogenphosphate [cytosol] | several | - | - | -
3-Methyl-2-oxopentanoate transport via proton symport reversible | 3-methyl-2-oxopentanoate [extracellular space] + proton [extracellular space] ⇌ 3-methyl-2-oxopentanoate [cytosol] + proton [cytosol] | several | - | - | -
4-Hydroxybenzoate transport via proton symport | 4-hydroxybenzoate [extracellular space] + proton [extracellular space] ⇌ 4-hydroxybenzoate [cytosol] + proton [cytosol] | several | - | - | -
Acetaldehyde Reversible Transport | acetaldehyde [extracellular space] ⇌ acetaldehyde [cytosol] | several | - | - | -
N-Acetyl-D-glucosamine transport via PEP:Pyr PTS | N-acetyl-D-glucosamine [extracellular space] + Phosphoenolpyruvate [cytosol] → N-acetyl-D-glucosamine 6-phosphate(2-) [cytosol] + pyruvate [cytosol] | several | - | g.1482.peg.884 and g.1482.peg.630 and g.1482.peg.368 and g.1482.peg.368 | -
Acetate Reversible Transport via Proton Symport | acetate [extracellular space] + proton [extracellular space] ⇌ acetate [cytosol] + proton [cytosol] | several | - | - | -
L-alanyl-L-aspartate transport via ABC system | L-alanyl-L-aspartate [extracellular space] + ATP [cytosol] + Water [cytosol] → ADP [cytosol] + L-alanyl-L-aspartate [cytosol] + proton [cytosol] + hydrogenphosphate [cytosol] | several | - | g.1482.peg.125 or g.1482.peg.527 or (g.1482.peg.901 or g.1482.peg.6 or g.1482.peg.246) | -
L-alanyl-L-glutamine transport via ABC system | L-alanyl-L-glutamine [extracellular space] + ATP [cytosol] + Water [cytosol] → ADP [cytosol] + L-alanyl-L-glutamine [cytosol] + proton [cytosol] + hydrogenphosphate [cytosol] | several | - | g.1482.peg.125 or g.1482.peg.527 or (g.1482.peg.901 or g.1482.peg.6 or g.1482.peg.246) | -
L-alanyl-L-glutamate transport via ABC system | L-alanyl-L-glutamate [extracellular space] + ATP [cytosol] + Water [cytosol] → ADP [cytosol] + L-alanyl-L-glutamate [cytosol] + proton [cytosol] + hydrogenphosphate [cytosol] | several | - | g.1482.peg.125 or g.1482.peg.527 or (g.1482.peg.246 or g.1482.peg.6 or g.1482.peg.901) | -
L-alanylglycine transport via ABC system | L-alanylglycine [extracellular space] + ATP [cytosol] + Water [cytosol] → ADP [cytosol] + L-alanylglycine [cytosol] + proton [cytosol] + hydrogenphosphate [cytosol] | several | - | g.1482.peg.125 or g.1482.peg.527 or (g.1482.peg.901 or g.1482.peg.246 or g.1482.peg.6) | -
L-alanyl-L-histidine transport via ABC system | L-alanyl-L-histidine [extracellular space] + ATP [cytosol] + Water [cytosol] → ADP [cytosol] + L-alanyl-L-histidine [cytosol] + proton [cytosol] + hydrogenphosphate [cytosol] | several | - | g.1482.peg.125 or g.1482.peg.527 or (g.1482.peg.901 or g.1482.peg.246 or g.1482.peg.6) | -
L-alanyl-L-leucine transport via ABC system | L-alanyl-L-leucine [extracellular space] + ATP [cytosol] + Water [cytosol] → ADP [cytosol] + L-alanyl-L-leucine [cytosol] + proton [cytosol] + hydrogenphosphate [cytosol] | several | - | g.1482.peg.125 or g.1482.peg.527 or (g.1482.peg.6 or g.1482.peg.246 or g.1482.peg.901) | -
L-alanyl-L-threonine transport via ABC system | L-alanyl-L-threonine [extracellular space] + ATP [cytosol] + Water [cytosol] → ADP [cytosol] + L-alanyl-L-threonine [cytosol] + proton [cytosol] + hydrogenphosphate [cytosol] | several | - | g.1482.peg.125 or g.1482.peg.527 or (g.1482.peg.246 or g.1482.peg.6 or g.1482.peg.901) | -
L-Alanine Reversible Transport via Proton Symport | L-alanine [extracellular space] + proton [extracellular space] ⇌ L-alanine [cytosol] + proton [cytosol] | several | - | - | -
AMP transport in via proton symport, irreversible | AMP [extracellular space] + proton [extracellular space] → AMP [cytosol] + proton [cytosol] | several | - | - | -
arbutin transport via PEP:Pyr PTS | Arbutin [extracellular space] + Phosphoenolpyruvate [cytosol] → Arbutin 6-phosphate [cytosol] + pyruvate [cytosol] | several | - | g.1482.peg.768 and g.1482.peg.768 and g.1482.peg.884 and g.1482.peg.768 and g.1482.peg.630 | -
L-arabinose transport via ABC system | L-arabinose [extracellular space] + ATP [cytosol] + Water [cytosol] → ADP [cytosol] + L-arabinose [cytosol] + proton [cytosol] + hydrogenphosphate [cytosol] | several | 3.6.3.17 | (g.1482.peg.614 and g.1482.peg.558 and g.1482.peg.997) or (g.1482.peg.1185 or g.1482.peg.789 or g.1482.peg.220) | -
L arginine transport in via proton symport | L-argininium(1+) [extracellular space] + proton [extracellular space] → L-argininium(1+) [cytosol] + proton [cytosol] | several | - | - | -
Y+Lat2 Utilized Transport | L-argininium(1+) [extracellular space] + Ornithine [cytosol] ⇌ L-argininium(1+) [cytosol] + Ornithine [extracellular space] | several | - | g.1482.peg.975 or g.1482.peg.517 or g.1482.peg.808 | -
L-asparagine reversible transport via proton symport | L-asparagine [extracellular space] + proton [extracellular space] ⇌ L-asparagine [cytosol] + proton [cytosol] | several | - | - | -
L-aspartate reversible transport via proton symport | L-aspartate(1-) [extracellular space] + proton [extracellular space] ⇌ L-aspartate(1-) [cytosol] + proton [cytosol] | several | - | - | -
Calcium transport via proton antiport, irreversible | calcium(2+) [extracellular space] + proton [cytosol] → calcium(2+) [cytosol] + proton [extracellular space] | several | - | unknown gene | -
cadmium transport out via ABC system | ATP [cytosol] + Cadmium [cytosol] + Water [cytosol] → ADP [cytosol] + Cadmium [extracellular space] + proton [cytosol] + hydrogenphosphate [cytosol] | several | 3.6.3.3, 3.6.3.46 | g.1482.peg.1055 or g.1482.peg.399 | -
cadmium transport out via antiport, reversible | Cadmium [cytosol] + proton [extracellular space] + potassium [extracellular space] ⇌ Cadmium [extracellular space] + proton [cytosol] + potassium [cytosol] | several | - | g.1482.peg.645 | -
potassium transport via uniport reversible (facilitated diffusion) | potassium [extracellular space] ⇌ potassium [cytosol] | several | - | g.1482.peg.920 or g.1482.peg.80 | -
Zinc transport out via antiport | proton [extracellular space] + potassium [extracellular space] + Zinc [cytosol] ⇌ proton [cytosol] + potassium [cytosol] + Zinc [extracellular space] | several | - | g.1482.peg.645 | -
zinc transport via ABC system | ATP [cytosol] + Water [cytosol] + Zinc [extracellular space] → ADP [cytosol] + proton [cytosol] + hydrogenphosphate [cytosol] + Zinc [cytosol] | several | 3.6.3.5 | g.1482.peg.486 and g.1482.peg.269 and g.1482.peg.171 | -
cellobiose transport via PEPPyr PTS | cellobiose [extracellular space] + Phosphoenolpyruvate [cytosol] → 6-Phospho-beta-D-glucosyl-(1,4)-D-glucose [cytosol] + pyruvate [cytosol] | several | - | ((g.1482.peg.590 or g.1482.peg.115 or g.1482.peg.406 or g.1482.peg.388 or g.1482.peg.1521) and g.1482.peg.195) or g.1482.peg.971 | -
L-cysteinylglycine transport via ABC system | ATP [cytosol] + L-cysteinylglycine [extracellular space] + Water [cytosol] → ADP [cytosol] + L-cysteinylglycine [cytosol] + proton [cytosol] + hydrogenphosphate [cytosol] | several | - | g.1482.peg.125 or g.1482.peg.527 or (g.1482.peg.901 or g.1482.peg.246 or g.1482.peg.6) | -
CO2 Transporter via Diffusion | carbon dioxide [extracellular space] ⇌ carbon dioxide [cytosol] | several | - | unknown gene | -
L-cysteine reversible transport via proton symport | L-cysteine [extracellular space] + proton [extracellular space] ⇌ L-cysteine [cytosol] + proton [cytosol] | several | - | - | -
Cobalt transport via ABC system | ATP [cytosol] + Co2+ [extracellular space] + Water [cytosol] → ADP [cytosol] + Co2+ [cytosol] + proton [cytosol] + hydrogenphosphate [cytosol] | several | - | - | -
D-Alanine Transport via Proton Symport | D-alanine [extracellular space] + proton [extracellular space] ⇌ D-alanine [cytosol] + proton [cytosol] | several | - | (g.1482.peg.927 or g.1482.peg.843) or (unknown gene and (g.1482.peg.843 or g.1482.peg.927)) | -
M-diaminopimelic acid ABC transport | meso-2,6-Diaminoheptanedioate [extracellular space] + ATP [cytosol] + Water [cytosol] → meso-2,6-Diaminoheptanedioate [cytosol] + ADP [cytosol] + proton [cytosol] + hydrogenphosphate [cytosol] | several | - | unknown gene | -
deoxycytidine transport in via proton symport reversible | Deoxycytidine [extracellular space] + proton [extracellular space] ⇌ Deoxycytidine [cytosol] + proton [cytosol] | several | - | - | -
Dextrin uptake via ABC transporter | ATP [cytosol] + Dextrin [extracellular space] + Water [cytosol] → ADP [cytosol] + Dextrin [cytosol] + proton [cytosol] + hydrogenphosphate [cytosol] | several | - | - | -
Deoxyribose transport via ABC system | ATP [cytosol] + 2-deoxy-D-ribose [extracellular space] + Water [cytosol] → ADP [cytosol] + 2-deoxy-D-ribose [cytosol] + proton [cytosol] + hydrogenphosphate [cytosol] | several | - | g.1482.peg.267 and g.1482.peg.182 and g.1482.peg.988 and g.1482.peg.693 | -
d_Serine transport via proton symport | proton [extracellular space] + D-serine [extracellular space] ⇌ proton [cytosol] + D-serine [cytosol] | several | - | g.1482.peg.843 or g.1482.peg.927 | -
D-Lactate Transport via Proton Symport | proton [extracellular space] + (R)-lactate [extracellular space] ⇌ proton [cytosol] + (R)-lactate [cytosol] | several | - | - | -
Ethanol Reversible Transport | ethanol [extracellular space] ⇌ ethanol [cytosol] | several | - | - | -
iron (II) transport via ABC system | ATP [cytosol] + Fe2+ [extracellular space] + Water [cytosol] → ADP [cytosol] + Fe2+ [cytosol] + proton [cytosol] + hydrogenphosphate [cytosol] | several | - | - | -
Fe2 NAD oxidoreductase | 2 Fe2+ + proton + Nicotinamide adenine dinucleotide ⇌ 2 Fe3+ + Nicotinamide adenine dinucleotide - reduced | cytosol | - | g.1482.peg.1488 | -
iron (III) transport via ABC system | ATP [cytosol] + Fe3+ [extracellular space] + Water [cytosol] → ADP [cytosol] + Fe3+ [cytosol] + proton [cytosol] + hydrogenphosphate [cytosol] | several | 3.6.3.30 | unknown gene | -
Folate transport via proton simport | Folate [extracellular space] + proton [extracellular space] ⇌ Folate [cytosol] + proton [cytosol] | several | - | unknown gene | -
D-fructose transport via PEP:Pyr PTS | D-Fructose [extracellular space] + Phosphoenolpyruvate [cytosol] → D-Fructose 1-phosphate [cytosol] + pyruvate [cytosol] | several | - | g.1482.peg.771 and g.1482.peg.630 and g.1482.peg.771 and g.1482.peg.771 and g.1482.peg.884 | -
Galactitol transport via PEP:Pyr PTS | galactitol [extracellular space] + Phosphoenolpyruvate [cytosol] → Galactitol 1-phosphate [cytosol] + pyruvate [cytosol] | several | - | unknown genes and g.1482.peg.630 and unknown gene and g.1482.peg.884 | -
D-galactose transport via ABC system | ATP [cytosol] + D-Galactose [extracellular space] + Water [cytosol] → ADP [cytosol] + D-Galactose [cytosol] + proton [cytosol] + hydrogenphosphate [cytosol] | several | 3.6.3.17 | - | -
D-glucosamine transport via PEP:Pyr PTS | D-Glucosamine [extracellular space] + Phosphoenolpyruvate [cytosol] → D-Glucosamine 6-phosphate [cytosol] + pyruvate [cytosol] | several | - | g.1482.peg.630 and g.1482.peg.884 | -
Glycoaldehydye reversible transport | glycolaldehyde [extracellular space] ⇌ glycolaldehyde [cytosol] | several | - | - | -
D-gluconate transport via proton symport, reversible | D-gluconate [extracellular space] + proton [extracellular space] ⇌ D-gluconate [cytosol] + proton [cytosol] | several | - | - | -
D-glucose transport via ABC system | ATP [cytosol] + D-glucose [extracellular space] + Water [cytosol] → ADP [cytosol] + D-glucose [cytosol] + proton [cytosol] + hydrogenphosphate [cytosol] | several | 3.6.3.17 | (g.1482.peg.997 and g.1482.peg.558 and g.1482.peg.614) or (g.1482.peg.220 or g.1482.peg.789 or g.1482.peg.1185) | -
D-glucose transport via PEP:Pyr PTS | D-glucose [extracellular space] + Phosphoenolpyruvate [cytosol] → D-Glucose 6-phosphate [cytosol] + pyruvate [cytosol] | several | - | unknown gene and g.1482.peg.884 and g.1482.peg.630 and unknown genes | -
L-glutamine transport via ABC system | ATP [cytosol] + L-glutamine [extracellular space] + Water [cytosol] → ADP [cytosol] + L-glutamine [cytosol] + proton [cytosol] + hydrogenphosphate [cytosol] | several | 3.6.3.21 | g.1482.peg.208 and unknown genes | -
L-glutamine reversible transport via proton symport | L-glutamine [extracellular space] + proton [extracellular space] ⇌ L-glutamine [cytosol] + proton [cytosol] | several | - | - | -
L-glutamate transport via proton symport, reversible | L-glutamate(1-) [extracellular space] + proton [extracellular space] ⇌ L-glutamate(1-) [cytosol] + proton [cytosol] | several | - | g.1482.peg.286 | -
Glycyl-L-asparagine transport via ABC system | ATP [cytosol] + Glycyl-L-asparagine [extracellular space] + Water [cytosol] → ADP [cytosol] + Glycyl-L-asparagine [cytosol] + proton [cytosol] + hydrogenphosphate [cytosol] | several | - | g.1482.peg.125 or g.1482.peg.527 or (g.1482.peg.246 or g.1482.peg.6 or g.1482.peg.901) | -
Glycyl-L-aspartate transport via ABC system | ATP [cytosol] + Glycyl-L-aspartate [extracellular space] + Water [cytosol] → ADP [cytosol] + Glycyl-L-aspartate [cytosol] + proton [cytosol] + hydrogenphosphate [cytosol] | several | - | g.1482.peg.125 or g.1482.peg.527 or (g.1482.peg.6 or g.1482.peg.246 or g.1482.peg.901) | -
sn-Glycerol 3-phosphate transport via ABC system | ATP [cytosol] + Glycerol 3-phosphate [extracellular space] + Water [cytosol] → ADP [cytosol] + Glycerol 3-phosphate [cytosol] + proton [cytosol] + hydrogenphosphate [cytosol] | several | 3.6.3.20 | g.1482.peg.315 or (g.1482.peg.75 or g.1482.peg.1427 or g.1482.peg.772 or g.1482.peg.681) or g.1482.peg.794 | -
Gly-Cys ABC transporter | ATP [cytosol] + Gly-Cys [extracellular space] + Water [cytosol] → ADP [cytosol] + Gly-Cys [cytosol] + proton [cytosol] + hydrogenphosphate [cytosol] | several | - | g.1482.peg.125 or g.1482.peg.527 or (g.1482.peg.246 or g.1482.peg.6 or g.1482.peg.901) | -
Glycerol Transport via Channel | Glycerol [cytosol] ⇌ Glycerol [extracellular space] | several | - | g.1482.peg.154 or g.1482.peg.999 or g.1482.peg.766 | -
Glycyl-L-glutamine transport via ABC system | ATP [cytosol] + Glycyl-L-glutamine [extracellular space] + Water [cytosol] → ADP [cytosol] + Glycyl-L-glutamine [cytosol] + proton [cytosol] + hydrogenphosphate [cytosol] | several | - | g.1482.peg.125 or g.1482.peg.527 or (g.1482.peg.901 or g.1482.peg.246 or g.1482.peg.6) | -
Glycyl-L-glutamate transport via ABC system | ATP [cytosol] + Glycyl-L-glutamate [extracellular space] + Water [cytosol] → ADP [cytosol] + Glycyl-L-glutamate [cytosol] + proton [cytosol] + hydrogenphosphate [cytosol] | several | - | g.1482.peg.125 or g.1482.peg.527 or (g.1482.peg.901 or g.1482.peg.6 or g.1482.peg.246) | -
Transport of Glycylleucine by the Apical Pept1 Amino Acid Transporters | Glycylleucine [extracellular space] + proton [extracellular space] → Glycylleucine [cytosol] + proton [cytosol] | several | - | g.1482.peg.125 or g.1482.peg.527 or (g.1482.peg.246 or g.1482.peg.6 or g.1482.peg.901) | -
Glycyl-L-methionine transport via ABC system | ATP [cytosol] + Glycyl-L-methionine [extracellular space] + Water [cytosol] → ADP [cytosol] + Glycyl-L-methionine [cytosol] + proton [cytosol] + hydrogenphosphate [cytosol] | several | - | g.1482.peg.125 or g.1482.peg.527 or (g.1482.peg.246 or g.1482.peg.6 or g.1482.peg.901) | -
Glycyl-L-phenylalanine transport via ABC system | ATP [cytosol] + Glycylphenylalanine [extracellular space] + Water [cytosol] → ADP [cytosol] + Glycylphenylalanine [cytosol] + proton [cytosol] + hydrogenphosphate [cytosol] | several | - | g.1482.peg.125 or g.1482.peg.527 or (g.1482.peg.6 or g.1482.peg.246 or g.1482.peg.901) | -
Glycyl-L-proline transport via ABC system | ATP [cytosol] + Glycylproline [extracellular space] + Water [cytosol] → ADP [cytosol] + Glycylproline [cytosol] + proton [cytosol] + hydrogenphosphate [cytosol] | several | - | g.1482.peg.125 or g.1482.peg.527 or (g.1482.peg.901 or g.1482.peg.6 or g.1482.peg.246) | -
Glycyl-L-tyrosine transport via ABC system | ATP [cytosol] + Glycyl-L-tyrosine [extracellular space] + Water [cytosol] → ADP [cytosol] + Glycyl-L-tyrosine [cytosol] + proton [cytosol] + hydrogenphosphate [cytosol] | several | - | g.1482.peg.125 or g.1482.peg.527 or (g.1482.peg.901 or g.1482.peg.246 or g.1482.peg.6) | -
Glycine Reversible Transport via Proton Symport | Glycine [extracellular space] + proton [extracellular space] ⇌ Glycine [cytosol] + proton [cytosol] | several | - | g.1482.peg.927 or g.1482.peg.843 | -
guanine transport in via proton symport reversible | Guanine [extracellular space] + proton [extracellular space] ⇌ Guanine [cytosol] + proton [cytosol] | several | - | - | -
H2O Transport via Diffusion | Water [extracellular space] ⇌ Water [cytosol] | several | - | unknown gene | -
Heme transport via ABC system | ATP [cytosol] + Water [cytosol] + Protoheme [extracellular space] → ADP [cytosol] + proton [cytosol] + Protoheme [cytosol] + hydrogenphosphate [cytosol] | several | 3.6.3.41 | unknown gene | -
Mercury (Hg+2) ABC transporter | ATP [cytosol] + Water [cytosol] + Hg2+ [cytosol] → ADP [cytosol] + proton [cytosol] + Hg2+ [extracellular space] + hydrogenphosphate [cytosol] | several | - | g.1482.peg.399 or g.1482.peg.1055 | -
L-histidine reversible transport via proton symport | proton [extracellular space] + L-histidine [extracellular space] ⇌ proton [cytosol] + L-histidine [cytosol] | several | - | - | -
Hypoxanthine Transport | Hypoxanthine [extracellular space] ⇌ Hypoxanthine [cytosol] | several | - | g.1482.peg.1416 or g.1482.peg.1070 | -
L-isoleucine reversible transport via proton symport | proton [extracellular space] + L-isoleucine [extracellular space] ⇌ proton [cytosol] + L-isoleucine [cytosol] | several | - | g.1482.peg.483 | -
Lactose transport via PEP:Pyr PTS | Lactose [extracellular space] + Phosphoenolpyruvate [cytosol] → Lactose 6-phosphate [cytosol] + pyruvate [cytosol] | several | - | g.1482.peg.761 or g.1482.peg.957 or g.1482.peg.761 | -
L-leucine reversible transport via proton symport | proton [extracellular space] + L-leucine [extracellular space] ⇌ proton [cytosol] + L-leucine [cytosol] | several | - | g.1482.peg.483 | -
L-lysine transport via ABC system | ATP [cytosol] + Water [cytosol] + L-lysinium(1+) [extracellular space] → ADP [cytosol] + proton [cytosol] + L-lysinium(1+) [cytosol] + hydrogenphosphate [cytosol] | several | 3.6.3.21 | unknown gene | -
L-Lactate Reversible Transport via Proton Symport | proton [extracellular space] + (S)-lactate [extracellular space] ⇌ proton [cytosol] + (S)-lactate [cytosol] | several | - | g.1482.peg.628 or g.1482.peg.976 | -
maltohexaose transport via ABC system | ATP [cytosol] + Water [cytosol] + Maltohexaose [extracellular space] → ADP [cytosol] + proton [cytosol] + Maltohexaose [cytosol] + hydrogenphosphate [cytosol] | several | - | g.1482.peg.1348 or g.1482.peg.1452 or g.1482.peg.1310 | -
Maltotriose transport via ABC system | ATP [cytosol] + Water [cytosol] + maltotriose [extracellular space] → ADP [cytosol] + proton [cytosol] + maltotriose [cytosol] + hydrogenphosphate [cytosol] | several | 3.6.3 | unknown gene and g.1482.peg.1310 and g.1482.peg.1348 and g.1482.peg.1452 | -
maltose transport via ABC system | ATP [cytosol] + Water [cytosol] + Maltose [extracellular space] → ADP [cytosol] + proton [cytosol] + Maltose [cytosol] + hydrogenphosphate [cytosol] | several | 3.6.3.19 | (g.1482.peg.614 and g.1482.peg.558 and g.1482.peg.997) or (g.1482.peg.789 or g.1482.peg.220 or g.1482.peg.1185) or (g.1482.peg.1310 and g.1482.peg.1348 and g.1482.peg.1452) | -
maltose transport via PEP:Pyr PTS | Maltose [extracellular space] + Phosphoenolpyruvate [cytosol] → Maltose 6-phosphate [cytosol] + pyruvate [cytosol] | several | - | unknown gene and g.1482.peg.630 and unknown gene and g.1482.peg.884 | -
D-mannose transport via PEP:Pyr PTS | D-Mannose [extracellular space] + Phosphoenolpyruvate [cytosol] → D-Mannose 6-phosphate [cytosol] + pyruvate [cytosol] | several | - | (g.1482.peg.502 or g.1482.peg.1397) or (g.1482.peg.279 and g.1482.peg.884 and g.1482.peg.279 and g.1482.peg.630 and (g.1482.peg.1379 or g.1482.peg.660)) | -
L-methionyl-L-alanine transport via ABC system | ATP [cytosol] + Water [cytosol] + L-methionyl-L-alanine [extracellular space] → ADP [cytosol] + proton [cytosol] + L-methionyl-L-alanine [cytosol] + hydrogenphosphate [cytosol] | several | - | g.1482.peg.125 or g.1482.peg.527 or (g.1482.peg.901 or g.1482.peg.6 or g.1482.peg.246) | -
D-methionine transport via ABC system | ATP [cytosol] + Water [cytosol] + D-Methionine [extracellular space] → ADP [cytosol] + proton [cytosol] + D-Methionine [cytosol] + hydrogenphosphate [cytosol] | several | - | g.1482.peg.546 and g.1482.peg.779 and unknown gene | -
L-methionine S-oxide transport via ABC system | ATP [cytosol] + Water [cytosol] + L-Methionine Sulfoxide [extracellular space] → ADP [cytosol] + proton [cytosol] + L-Methionine Sulfoxide [cytosol] + hydrogenphosphate [cytosol] | several | - | unknown gene and g.1482.peg.546 and g.1482.peg.779 | -
L-methionine-S-oxide reductase, reversible | L-Methionine Sulfoxide + Reduced thioredoxin ⇌ Water + L-methionine + Oxidized thioredoxin | cytosol | - | g.1482.peg.846 | -
L-methionine reversible transport via proton symport | proton [extracellular space] + L-methionine [extracellular space] ⇌ proton [cytosol] + L-methionine [cytosol] | several | - | - | -
L-methionine R-oxide transport via ABC system | ATP [cytosol] + Water [cytosol] + L-methionine-R-sulfoxide [extracellular space] → ADP [cytosol] + proton [cytosol] + L-methionine-R-sulfoxide [cytosol] + hydrogenphosphate [cytosol] | several | - | unknown gene and g.1482.peg.546 and g.1482.peg.779 | -
L-methionine transport via ABC system | ATP [cytosol] + Water [cytosol] + L-methionine [extracellular space] → ADP [cytosol] + proton [cytosol] + L-methionine [cytosol] + hydrogenphosphate [cytosol] | several | - | g.1482.peg.779 and g.1482.peg.546 and unknown gene | -
magnesium transport via ABC system | ATP [cytosol] + Water [cytosol] + magnesium [extracellular space] → ADP [cytosol] + proton [cytosol] + magnesium [cytosol] + hydrogenphosphate [cytosol] | several | 3.6.3.2 | unknown gene | -
Menaquinone Secretion/ Uptake (Menaquinone 8) | Menaquinone 8 [cytosol] ⇌ Menaquinone 8 [extracellular space] | several | - | - | -
mannitol transport via PEP:Pyr PTS | D-Mannitol [extracellular space] + Phosphoenolpyruvate [cytosol] → D-Mannitol 1-phosphate [cytosol] + pyruvate [cytosol] | several | - | unknown gene and g.1482.peg.630 and unknown gene and g.1482.peg.884 and unknown gene | -
manganese transport via ABC system | ATP [cytosol] + Water [cytosol] + Mn2+ [extracellular space] → ADP [cytosol] + proton [cytosol] + Mn2+ [cytosol] + hydrogenphosphate [cytosol] | several | 3.6.3.35 | unknown genes and g.1482.peg.1360 and unknown gene | -
Nicotinic acid transport by proton symport reversible | proton [cytosol] + Nicotinate [cytosol] ⇌ proton [extracellular space] + Nicotinate [extracellular space] | several | - | - | -
Sodium Proton Antiporter (H:Na Is 1:1) | proton [extracellular space] + Sodium [cytosol] ⇌ proton [cytosol] + Sodium [extracellular space] | several | - | g.1482.peg.1395 or (unknown gene and g.1482.peg.1395) | -
Transport of Ammonium ion | Ammonium [extracellular space] ⇌ Ammonium [cytosol] | several | - | - | -
O2 Transport (Diffusion) | O2 [extracellular space] ⇌ O2 [cytosol] | several | - | unknown gene | -
Octadecanoate transport via proton symport | proton [extracellular space] + octadecanoate (n-C18:0) [extracellular space] → proton [cytosol] + octadecanoate (n-C18:0) [cytosol] | several | - | unknown gene | -
Lead (Pb+2) ABC transporter | ATP [cytosol] + Water [cytosol] + Lead [cytosol] → ADP [cytosol] + proton [cytosol] + Lead [extracellular space] + hydrogenphosphate [cytosol] | several | - | g.1482.peg.399 or g.1482.peg.1055 | -
L-phenylalanine reversible transport via proton symport | proton [extracellular space] + L-phenylalanine [extracellular space] ⇌ proton [cytosol] + L-phenylalanine [cytosol] | several | - | - | -
phosphate transport via ABC system | ATP [cytosol] + Water [cytosol] + hydrogenphosphate [extracellular space] → ADP [cytosol] + proton [cytosol] + 2 hydrogenphosphate [cytosol] | several | 3.6.3.27 | g.1482.peg.587 and g.1482.peg.753 and g.1482.peg.698 and g.1482.peg.775 | -
Transport of Orthophosphate | proton [extracellular space] + hydrogenphosphate [extracellular space] ⇌ proton [cytosol] + hydrogenphosphate [cytosol] | several | - | g.1482.peg.379 | -
Pantothenate sodium symporter | Sodium [extracellular space] + (R)-Pantothenate [extracellular space] → Sodium [cytosol] + (R)-Pantothenate [cytosol] | several | - | unknown gene | -
propionate transporter, irreversible | propionate [cytosol] → propionate [extracellular space] | several | - | - | -
Diphosphate export via proton symport | proton [cytosol] + Diphosphate [cytosol] → proton [extracellular space] + Diphosphate [extracellular space] | several | - | g.1482.peg.379 | -
L-Proline Reversible Transport via Proton Symport | proton [extracellular space] + L-proline [extracellular space] ⇌ proton [cytosol] + L-proline [cytosol] | several | - | - | -
Putrescine-ABC transport | ATP [cytosol] + Water [cytosol] + Putrescine [extracellular space] → ADP [cytosol] + proton [cytosol] + hydrogenphosphate [cytosol] + Putrescine [cytosol] | several | 3.6.3.31 | g.1482.peg.386 and unknown genes and g.1482.peg.202 and g.1482.peg.795 and g.1482.peg.516 | -
Ubiquinone-8 uptake via ABC transporter | ATP [cytosol] + Water [cytosol] + Ubiquinone-8 [extracellular space] → ADP [cytosol] + proton [cytosol] + hydrogenphosphate [cytosol] + Ubiquinone-8 [cytosol] | several | - | - | -
riboflavin transport in via proton symport reversible | proton [extracellular space] + Riboflavin [extracellular space] ⇌ proton [cytosol] + Riboflavin [cytosol] | several | - | g.1482.peg.1355 | -
salicin transport via PEP:Pyr PTS | Phosphoenolpyruvate [cytosol] + Salicin [extracellular space] → pyruvate [cytosol] + Salicin 6-phosphate [cytosol] | several | - | g.1482.peg.768 and g.1482.peg.630 and g.1482.peg.884 and g.1482.peg.768 and g.1482.peg.768 | -
D sorbitol transport via PEPPyr PTS | Phosphoenolpyruvate [cytosol] + D-glucitol [extracellular space] → pyruvate [cytosol] + D-Sorbitol 6-phosphate [cytosol] | several | - | g.1482.peg.884 and unknown genes and g.1482.peg.630 and unknown gene | -
L-serine reversible transport via proton symport | proton [extracellular space] + L-serine [extracellular space] ⇌ proton [cytosol] + L-serine [cytosol] | several | - | g.1482.peg.843 or g.1482.peg.927 | -
Siroheme transport via ABC system | ATP [cytosol] + Water [cytosol] + Siroheme [extracellular space] → ADP [cytosol] + proton [cytosol] + hydrogenphosphate [cytosol] + Siroheme [cytosol] | several | - | - | -
sulfate transport in via proton symport | proton [extracellular space] + sulfate [extracellular space] ⇌ proton [cytosol] + sulfate [cytosol] | several | - | unknown gene | -
spermidine transport via ABC system | ATP [cytosol] + Water [cytosol] + Spermidine [extracellular space] → ADP [cytosol] + proton [cytosol] + hydrogenphosphate [cytosol] + Spermidine [cytosol] | several | 3.6.3.31 | unknown gene and g.1482.peg.202 and g.1482.peg.795 and g.1482.peg.516 and g.1482.peg.386 and unknown genes | -
succinate transport via proton symport | proton [extracellular space] + Succinate [extracellular space] ⇌ proton [cytosol] + Succinate [cytosol] | several | - | - | -
sucrose transport via PEP:Pyr PTS | Phosphoenolpyruvate [cytosol] + Sucrose [extracellular space] → pyruvate [cytosol] + Sucrose 6-phosphate [cytosol] | several | - | g.1482.peg.884 and unknown genes and g.1482.peg.630 | -
thiamine transport via ABC system | ATP [cytosol] + Water [cytosol] + Thiamin [extracellular space] → ADP [cytosol] + proton [cytosol] + hydrogenphosphate [cytosol] + Thiamin [cytosol] | several | - | unknown gene and g.1482.peg.251 and g.1482.peg.943 | -
L-threonine reversible transport via proton symport | proton [extracellular space] + L-threonine [extracellular space] ⇌ proton [cytosol] + L-threonine [cytosol] | several | - | - | -
trehalose transport via PEP:Pyr PTS | Phosphoenolpyruvate [cytosol] + Trehalose [extracellular space] → pyruvate [cytosol] + alpha,alpha-Trehalose 6-phosphate [cytosol] | several | 2.7.1.69 | g.1482.peg.884 and g.1482.peg.1384 and g.1482.peg.1384 and g.1482.peg.630 | -
L-tryptophan reversible transport via proton symport | proton [extracellular space] + L-tryptophan [extracellular space] ⇌ proton [cytosol] + L-tryptophan [cytosol] | several | - | unknown gene | -
L-tyrosine reversible transport via proton symport | proton [extracellular space] + L-tyrosine [extracellular space] ⇌ proton [cytosol] + L-tyrosine [cytosol] | several | - | - | -
uracil transport in via proton symport | proton [extracellular space] + uracil [extracellular space] → proton [cytosol] + uracil [cytosol] | several | - | g.1482.peg.652 | -
L-valine reversible transport via proton symport | proton [extracellular space] + L-valine [extracellular space] ⇌ proton [cytosol] + L-valine [cytosol] | several | - | g.1482.peg.483 | -
xanthine transport in via proton symport | proton [extracellular space] + Xanthine [extracellular space] ⇌ proton [cytosol] + Xanthine [cytosol] | several | - | g.1482.peg.1330 | -
Major Facilitator (Mfs) Tcdb:2.A.18.6.3 | L-glutamate(1-) [extracellular space] + Sodium [extracellular space] → L-glutamate(1-) [cytosol] + Sodium [cytosol] | several | - | g.1482.peg.286 | -
Major Facilitator(MFS) TCDB:2.A.1.14.6 | Chloride [extracellular space] ⇌ Chloride [cytosol] | several | - | unknown gene | -
Copper transport via ABC system | ATP [cytosol] + Cu2+ [extracellular space] + Water [cytosol] → ADP [cytosol] + Cu2+ [cytosol] + proton [cytosol] + hydrogenphosphate [cytosol] | several | 3.6.3.4 | g.1482.peg.399 or g.1482.peg.1055 | -
Copper export via ATPase | ATP [cytosol] + Cu2+ [cytosol] + Water [cytosol] → ADP [cytosol] + Cu2+ [extracellular space] + proton [cytosol] + hydrogenphosphate [cytosol] | several | 3.6.3, 3.6.3.4 | g.1482.peg.1055 or g.1482.peg.399 | -
D-ribose transport out via ABC system | ATP [cytosol] + Water [cytosol] + D-ribose [cytosol] → ADP [cytosol] + proton [cytosol] + hydrogenphosphate [cytosol] + D-ribose [extracellular space] | several | - | g.1482.peg.267 and g.1482.peg.988 and g.1482.peg.182 and g.1482.peg.693 | -
D-ribose transport via ABC system | ATP [cytosol] + Water [cytosol] + D-ribose [extracellular space] → ADP [cytosol] + proton [cytosol] + hydrogenphosphate [cytosol] + D-ribose [cytosol] | several | 3.6.3.17 | (g.1482.peg.182 and g.1482.peg.988 and g.1482.peg.693 and g.1482.peg.267) or g.1482.peg.1267 | -

Subsystem: Transport, extracellular